homocysteine and cysteine interconversion in an organism or community that the file does not name
Subsystem of filtered-Reactions.tbl (DriesClose/Validation-PaRMMoSaHN), a genome-scale metabolic model of an organism or community that the file does not name. It holds 20 reactions and 7 genes.

- H2O + L-Cystine <-> Pyruvate + NH3 + Thiocysteine in the cytosol. L-Cystine L-Cysteine-lyase (deaminating) (EC 4.4.1.1, 4.2.1.15), encoded by HFBJIN_01355 or HFBJIN_01360 or HFBJIN_03310 or HFBJIN_03375 or HFBJIN_03410 or HFBJIN_04290 or HFBJIN_18215.
- H2O + Selenomethionine <-> NH3 + 2-Oxobutyrate + Methaneselenol in the cytosol. Selenomethionine methanethiol-lyase (deaminating) (EC 4.4.1.11), encoded by HFBJIN_01355 or HFBJIN_01360 or HFBJIN_03310 or HFBJIN_03375 or HFBJIN_03410 or HFBJIN_04290 or HFBJIN_18215.
- H2O + Selenocystathionine <-> NH3 + 2-Oxobutyrate + Selenocysteine in the cytosol. Selenocystathionine Lysteine-lyase (deaminating) (EC 4.4.1.1, 4.2.1.15), encoded by HFBJIN_01360.
- Selenocysteine + O-Acetylhomoserine <-> H+ + Acetate + Selenocystathionine in the cytosol. O-Acetylhomoserine succinate-lyase (adding cysteine) (EC 2.5.1.48), encoded by HFBJIN_01355 or HFBJIN_01360 or HFBJIN_03310 or HFBJIN_03375 or HFBJIN_03410 or HFBJIN_04290 or HFBJIN_18215.
- O-Acetyl-L-homoserine + L-Cysteine <-> H+ + Acetate + Cystathionine in the cytosol. O-Acetyl-L-homoserine succinate-lyase (adding cysteine) (EC 2.5.1.48), encoded by HFBJIN_01355 or HFBJIN_01360 or HFBJIN_03310 or HFBJIN_03375 or HFBJIN_03410 or HFBJIN_04290 or HFBJIN_18215.
- H2O + Cystathionine -> NH3 + 2-Oxobutyrate + L-Cysteine in the cytosol. L-cystathionine cysteine-lyase (deaminating; 2-oxobutanoate-forming) (EC 4.4.1.1, 4.2.1.15), encoded by HFBJIN_01360.
- H2O + L-Cysteine -> H+ + Pyruvate + NH3 + H2S in the cytosol. L-Cysteine hydrogen-sulfide-lyase (deaminating; pyruvate-forming) (EC 4.4.1.1, 4.2.1.15), encoded by HFBJIN_01355 or HFBJIN_01360 or HFBJIN_03310 or HFBJIN_03375 or HFBJIN_03410 or HFBJIN_04290 or HFBJIN_18215.
- H2S + O-Succinyl-L-homoserine <-> Homocysteine + Succinate in the cytosol. O4-succinyl-L-homoserine:hydrogen sulfide S-(3-amino-3-carboxypropyl)transferase (EC 2.5.1.48), encoded by HFBJIN_01355 or HFBJIN_01360 or HFBJIN_03310 or HFBJIN_03375 or HFBJIN_03410 or HFBJIN_04290 or HFBJIN_18215.
- H+ + Cystathionine + Succinate <-> L-Cysteine + O-Succinyl-L-homoserine in the cytosol. O-Succinyl-L-homoserine succinate-lyase (adding cysteine) (EC 2.5.1.48), encoded by HFBJIN_01355 or HFBJIN_01360 or HFBJIN_03310 or HFBJIN_03375 or HFBJIN_03410 or HFBJIN_04290 or HFBJIN_18215.
- L-Cysteine + O-Succinyl-L-homoserine <-> H+ + Succinate + (2R)-2-azaniumyl-4-{[(2R)-2-azaniumyl-2-carboxylatoethyl]sulfanyl}butanoate in the cytosol. O-Succinyl-L-homoserine succinate-lyase (adding cysteine) (EC 2.5.1.48), encoded by HFBJIN_01355 or HFBJIN_01360 or HFBJIN_03310 or HFBJIN_03375 or HFBJIN_03410 or HFBJIN_04290 or HFBJIN_18215.
- Selenocysteine + O-Succinylhomoserine <-> H+ + Succinate + Selenocystathionine in the cytosol. O4-succinyl-L-homoserine:L-selenocysteine Se-(3-amino-3-carboxypropyl)transferase (EC 2.5.1.48), encoded by HFBJIN_01355 or HFBJIN_01360 or HFBJIN_03310 or HFBJIN_03375 or HFBJIN_03410 or HFBJIN_04290 or HFBJIN_18215.
- H2O + Selenocystathionine -> Pyruvate + NH3 + Selenohomocysteine in the cytosol. Selenocystathionine L-homocysteine-lyase (deaminating) (EC 4.4.1.13, 4.4.1.6, 4.4.1.8), encoded by HFBJIN_01355 or HFBJIN_03310 or HFBJIN_03375 or HFBJIN_03410 or HFBJIN_04290 or HFBJIN_18215.
- Selenocysteine + O-Phosphorylhomoserine <-> Phosphate + H+ + Selenocystathionine in the cytosol. O-phosphorylhomoserine:selenocysteine Se-(3-amino-3-carboxypropyl)transferase (EC 2.5.1.48), encoded by HFBJIN_01355 or HFBJIN_01360 or HFBJIN_03310 or HFBJIN_03375 or HFBJIN_03410 or HFBJIN_04290 or HFBJIN_18215.
- H2O + (2R)-2-azaniumyl-4-{[(2R)-2-azaniumyl-2-carboxylatoethyl]sulfanyl}butanoate -> Pyruvate + NH3 + Homocysteine in the cytosol. L-cystathionine L-homocysteine-lyase (deaminating; pyruvate-forming) (EC 4.4.1.13, 4.4.1.6, 4.4.1.8), encoded by HFBJIN_01355 or HFBJIN_03310 or HFBJIN_03375 or HFBJIN_03410 or HFBJIN_04290 or HFBJIN_18215.
- MTTL + O-Succinyl-L-homoserine -> H+ + L-Methionine + Succinate in the cytosol. O-succinylhomoserine lyase (methanethiol) (EC 2.5.1.48), encoded by HFBJIN_01355 or HFBJIN_01360 or HFBJIN_03310 or HFBJIN_03375 or HFBJIN_03410 or HFBJIN_04290 or HFBJIN_18215.
- H2O + Cystathionine -> Pyruvate + NH3 + Homocysteine in the cytosol. Cystathionine L-homocysteine-lyase (deaminating) (EC 4.4.1.13, 4.4.1.6, 4.4.1.8), encoded by HFBJIN_01355 or HFBJIN_03310 or HFBJIN_03375 or HFBJIN_03410 or HFBJIN_04290 or HFBJIN_18215.
- O-Phospho-L-homoserine + Selenocysteine -> Phosphate + Selenocystathionine in the cytosol. O-phosphorylhomoserine:selenocysteine Se-(3-amino-3-carboxypropyl)transferase (EC 2.5.1.48), encoded by HFBJIN_01355 or HFBJIN_01360 or HFBJIN_03310 or HFBJIN_03375 or HFBJIN_03410 or HFBJIN_04290 or HFBJIN_18215.
- H2O + H+ + S-Alkyl-L-cysteine -> Pyruvate + NH3 + Alkyl thiol in the cytosol. S-Alkyl-L-cysteine alkylthiol-lyase (deaminating) (EC 4.4.1.13, 4.4.1.6, 4.4.1.8), encoded by HFBJIN_01355 or HFBJIN_03310 or HFBJIN_03375 or HFBJIN_03410 or HFBJIN_04290 or HFBJIN_18215.
- H2O + H+ + S-Aryl-L-cysteine -> Pyruvate + NH3 + RSH in the cytosol. RS-CH2-CH(NH3+)COO- thiol-lyase (deaminating) (EC 4.4.1.13, 4.4.1.6, 4.4.1.8), encoded by HFBJIN_01355 or HFBJIN_03310 or HFBJIN_03375 or HFBJIN_03410 or HFBJIN_04290 or HFBJIN_18215.
- H2O + 2-Aminobut-2-enoate -> NH3 + 2-Oxobutyrate in the cytosol. 2-Aminobut-2-enoate aminohydrolase (spontaneous) (EC 4.4.1.2), encoded by HFBJIN_01355 or HFBJIN_01360 or HFBJIN_03310 or HFBJIN_03375 or HFBJIN_03410 or HFBJIN_04290 or HFBJIN_18215.